AGORA2 Streptococcus agalactiae LMG 15089: Heme synthesis
Organism: Streptococcus agalactiae LMG 15089
7 reactions and 1 gene.

- Fe2+ + Protoporphyrin -> 2 H+ + Protoheme in the cytosol. Ferrochelatase, Cytosol, no gene assigned.
- L-Glutamate 1-semialdehyde <-> 5-Amino-4-oxopentanoate in the cytosol. glutamate-1-semialdehyde aminotransferase (EC 5.4.3.8), no gene assigned.
- 2 5-Amino-4-oxopentanoate -> 2 H2O + H+ + Porphobilinogen in the cytosol. Porphobilinogen Synthase (EC 4.2.1.24), no gene assigned.
- H2O + 4 Porphobilinogen -> Hydroxymethylbilane + 4 Ammonium in the cytosol. Hydroxymethylbilane Synthase (EC 2.5.1.61, 4.3.1.8), no gene assigned.
- Hydroxymethylbilane -> H2O + Uroporphyrinogen III in the cytosol. Uroporphyrinogen-Iii Synthase (EC 4.2.1.75), no gene assigned.
- 4 H+ + Uroporphyrinogen III -> 4 CO2 + Coproporphyrinogen III in the cytosol. Uroporphyrinogen Decarboxylase (Uroporphyrinogen Iii) (EC 4.1.1.37), no gene assigned.
- Coproporphyrinogen III + 2 H+ + O2 -> 2 CO2 + 2 H2O + Protoporphyrinogen IX in the cytosol. Coproporphyrinogen Oxidase (O2 Required) (EC 1.3.3.3), encoded by SAG0085_RS113925.